A KEGG organism pathway
Organism: Helicobacter pylori Rif1 (Prokaryotes > Bacteria > Campylobacterota > Helicobacter) (part 4 of 4)
The steps and any description are KEGG's general ones. This genome's genes are matched to them by orthology.

[Further reactions]
Deoxyguanosine <=> Guanine. Deoxyguanosine + Orthophosphate <=> Guanine + 2-Deoxy-D-ribose 1-phosphate (R01969, EC 2.4.2.1). Catalysed by purine-nucleoside phosphorylase: C695_06095.
Tetrahydrofolate <=> 10-Formyltetrahydrofolate. 10-Formyltetrahydrofolate + H2O <=> Formate + Tetrahydrofolate (R00944, EC 3.5.1.10). Catalysed by formyltetrahydrofolate deformylase: C695_07435.
Folinic acid <=> 5,10-Methenyltetrahydrofolate. ATP + Folinic acid + H+ <=> ADP + Orthophosphate + 5,10-Methenyltetrahydrofolate (R02301, EC 6.3.3.2). Catalysed by 5-formyltetrahydrofolate cyclo-ligase: C695_03920.
Tetrahydrofolate <=> 10-Formyltetrahydrofolate. L-Methionyl-tRNA + 10-Formyltetrahydrofolate <=> Tetrahydrofolate + N-Formylmethionyl-tRNA (R03940, EC 2.1.2.9). Catalysed by methionyl-tRNA formyltransferase: fmt (C695_05890).
Adenylyl sulfate <=> P1,P4-Bis(5'-adenosyl)tetraphosphate. Adenylyl sulfate + ATP <=> Sulfate + P1,P4-Bis(5'-adenosyl)tetraphosphate (R01618, EC 2.7.7.53). Catalysed by ATP adenylyltransferase: C695_03810.
Adenosine <=> Adenine. Adenosine + Orthophosphate <=> Adenine + alpha-D-Ribose 1-phosphate (R01561, EC 2.4.2.1). Catalysed by purine-nucleoside phosphorylase: C695_06095.
AMP <=> Adenine. AMP + Diphosphate <=> Adenine + 5-Phospho-alpha-D-ribose 1-diphosphate (R00190, EC 2.4.2.7). Catalysed by adenine phosphoribosyltransferase: C695_02955.
P1,P4-Bis(5'-adenosyl)tetraphosphate <=> ADP. ADP + ATP <=> Orthophosphate + P1,P4-Bis(5'-adenosyl)tetraphosphate (R00126, EC 2.7.7.53). Catalysed by ATP adenylyltransferase: C695_03810.
3',5'-Cyclic AMP <=> AMP. 3',5'-Cyclic AMP + H2O <=> AMP (R00191, EC 3.1.4.17). Catalysed by 3',5'-cyclic-nucleotide phosphodiesterase: C695_05395.
dADP <=> dAMP. ATP + dAMP <=> ADP + dADP (R01547, EC 2.7.4.3). Catalysed by adenylate kinase: adk.
dAMP <=> Deoxyadenosine. dAMP + H2O <=> Deoxyadenosine + Orthophosphate (R02088, EC 3.1.3.5). Catalysed by 5'/3'-nucleotidase: surE.
Deoxyadenosine <=> Adenine. Deoxyadenosine + Orthophosphate <=> Adenine + 2-Deoxy-D-ribose 1-phosphate (R02557, EC 2.4.2.1). Catalysed by purine-nucleoside phosphorylase: C695_06095.
1-(5'-Phosphoribosyl)-5-amino-4-imidazolecarboxamide <=> 5-Amino-4-imidazolecarboxyamide. 1-(5'-Phosphoribosyl)-5-amino-4-imidazolecarboxamide + Diphosphate <=> 5-Amino-4-imidazolecarboxyamide + 5-Phospho-alpha-D-ribose 1-diphosphate (R04378, EC 2.4.2.7). Catalysed by adenine phosphoribosyltransferase: C695_02955.
Hypoxanthine <=> Deoxyinosine. Deoxyinosine + Orthophosphate <=> Hypoxanthine + 2-Deoxy-D-ribose 1-phosphate (R02748, EC 2.4.2.1). Catalysed by purine-nucleoside phosphorylase: C695_06095.
IMP <=> GMP. IMP + Ammonia + NADP+ <=> GMP + NADPH + H+ (R01134, EC 1.7.1.7). Catalysed by GMP reductase: C695_04385.
Dimethylallyl diphosphate <=> tRNA containing 6-isopentenyladenosine. Dimethylallyl diphosphate + tRNA adenine <=> Diphosphate + tRNA containing 6-isopentenyladenosine (R01122, EC 2.5.1.75). Catalysed by tRNA dimethylallyltransferase: miaA (C695_07325).
2-Oxobutanoate <=> Propanoyl-CoA. 2 Oxidized ferredoxin + 2-Oxobutanoate + CoA <=> 2 Reduced ferredoxin + Propanoyl-CoA + CO2 + 2 H+ (R01199, EC 1.2.7.1). Catalysed by pyruvate ferredoxin oxidoreductase alpha subunit: porA; pyruvate ferredoxin oxidoreductase beta subunit: C695_05735; pyruvate ferredoxin oxidoreductase delta subunit: porD; pyruvate ferredoxin oxidoreductase gamma subunit: C695_05720.
D-Fructose 1-phosphate <=> Glycerone phosphate. D-Fructose 1-phosphate <=> Glycerone phosphate + D-Glyceraldehyde (R02568, EC 4.1.2.13). Catalysed by fructose-bisphosphate aldolase, class II: C695_00875.
beta-D-Glucose <=> beta-D-Glucose 6-phosphate. ATP + beta-D-Glucose <=> ADP + beta-D-Glucose 6-phosphate (R01600, EC 2.7.1.2). Catalysed by glucokinase: glk.
CTP <=> CMP. CTP + H2O <=> CMP + Diphosphate (R00515, EC 3.6.1.-). Catalysed by nucleoside triphosphate pyrophosphatase: C695_06405.
CMP <=> Cytidine. CMP + H2O <=> Cytidine + Orthophosphate (R00511, EC 3.1.3.5). Catalysed by 5'/3'-nucleotidase: surE.
dCTP <=> dUTP. dCTP + H2O <=> dUTP + Ammonia (R02325, EC 3.5.4.13). Catalysed by dCTP deaminase: dcd (C695_01890).
dUDP <=> dUMP. ATP + dUMP <=> ADP + dUDP (R02098, EC 2.7.4.9). Catalysed by dTMP kinase: tmk.
L-Serine <=> Dehydroalanine. L-Serine <=> Dehydroalanine + H2O (R00590, EC 4.3.1.17). Catalysed by L-serine dehydratase: C695_00650.
L-Serine <=> 5,10-Methylenetetrahydromethanopterin. L-Serine + 5,6,7,8-Tetrahydromethanopterin <=> 5,10-Methylenetetrahydromethanopterin + Glycine + H2O (R09099, EC 2.1.2.1). Catalysed by glycine hydroxymethyltransferase: C695_00910.
Uroporphyrinogen I <=> Coproporphyrinogen I. Uroporphyrinogen I <=> Coproporphyrinogen I + 4 CO2 (R04972, EC 4.1.1.37). Catalysed by uroporphyrinogen decarboxylase: hemE.
Hydroxyproline <=> L-1-Pyrroline-3-hydroxy-5-carboxylate. Hydroxyproline + NAD+ <=> L-1-Pyrroline-3-hydroxy-5-carboxylate + NADH + H+ (R03291, EC 1.5.1.2). Catalysed by pyrroline-5-carboxylate reductase: C695_05985.
Hydroxyproline <=> L-1-Pyrroline-3-hydroxy-5-carboxylate. Hydroxyproline + NADP+ <=> L-1-Pyrroline-3-hydroxy-5-carboxylate + NADPH + H+ (R03293, EC 1.5.1.2). Catalysed by pyrroline-5-carboxylate reductase: C695_05985.
alpha-D-Ribose 1-phosphate <=> D-Ribose 5-phosphate (R01057, EC 5.4.2.2, 5.4.2.7). Catalysed by phosphopentomutase: C695_06100; phosphomannomutase / phosphoglucomutase: C695_06600.
UMP <=> UTP. UTP + H2O <=> UMP + Diphosphate (R00662, EC 3.6.1.-). Catalysed by nucleoside triphosphate pyrophosphatase: C695_06405.
UMP <=> Uridine. UMP + H2O <=> Uridine + Orthophosphate (R00963, EC 3.1.3.5). Catalysed by 5'/3'-nucleotidase: surE.
Thiamin diphosphate <=> Thiamin triphosphate. Thiamin diphosphate + ADP <=> Thiamin triphosphate + AMP (R11319, EC 2.7.4.3). Catalysed by adenylate kinase: adk.
2-Polyprenyl-6-methoxy-1,4-benzoquinone <=> 2-Polyprenyl-3-methyl-6-methoxy-1,4-benzoquinone. 2-Polyprenyl-6-methoxy-1,4-benzoquinone + S-Adenosyl-L-methionine <=> 2-Polyprenyl-3-methyl-6-methoxy-1,4-benzoquinone + S-Adenosyl-L-homocysteine (R08774). Catalysed by demethylmenaquinone methyltransferase / 2-methoxy-6-polyprenyl-1,4-benzoquinol methylase: ubiE.
meso-2,6-Diaminoheptanedioate <=> UDP-N-acetylmuramoyl-L-alanyl-gamma-D-glutamyl-meso-2,6-diaminopimelate. ATP + UDP-N-acetylmuramoyl-L-alanyl-D-glutamate + meso-2,6-Diaminoheptanedioate <=> ADP + Orthophosphate + UDP-N-acetylmuramoyl-L-alanyl-gamma-D-glutamyl-meso-2,6-diaminopimelate (R02788, EC 6.3.2.13). Catalysed by UDP-N-acetylmuramoyl-L-alanyl-D-glutamate--2,6-diaminopimelate ligase: murE (C695_07760).
UDP-N-acetylmuramoyl-L-alanyl-gamma-D-glutamyl-meso-2,6-diaminopimelate <=> UDP-N-acetylmuramoyl-L-alanyl-D-glutamyl-6-carboxy-L-lysyl-D-alanyl-D-alanine. ATP + UDP-N-acetylmuramoyl-L-alanyl-gamma-D-glutamyl-meso-2,6-diaminopimelate + D-Alanyl-D-alanine <=> ADP + Orthophosphate + UDP-N-acetylmuramoyl-L-alanyl-D-glutamyl-6-carboxy-L-lysyl-D-alanyl-D-alanine (R04617, EC 6.3.2.10). Catalysed by UDP-N-acetylmuramoyl-tripeptide--D-alanyl-D-alanine ligase: C695_03805.
UDP-N-acetylmuramoyl-L-alanyl-D-glutamyl-6-carboxy-L-lysyl-D-alanyl-D-alanine <=> Undecaprenyl-diphospho-N-acetylmuramoyl-L-alanyl-D-glutamyl-meso-2,6-diaminopimeloyl-D-alanyl-D-alanine. UDP-N-acetylmuramoyl-L-alanyl-D-glutamyl-6-carboxy-L-lysyl-D-alanyl-D-alanine + di-trans,poly-cis-Undecaprenyl phosphate <=> UMP + Undecaprenyl-diphospho-N-acetylmuramoyl-L-alanyl-D-glutamyl-meso-2,6-diaminopimeloyl-D-alanyl-D-alanine (R05630, EC 2.7.8.13). Catalysed by phospho-N-acetylmuramoyl-pentapeptide-transferase: mraY (C695_02535).
Undecaprenyl-diphospho-N-acetylmuramoyl-L-alanyl-D-glutamyl-meso-2,6-diaminopimeloyl-D-alanyl-D-alanine <=> Undecaprenyl-diphospho-N-acetylmuramoyl-(N-acetylglucosamine)-L-alanyl-D-glutamyl-meso-2,6-diaminopimeloyl-D-alanyl-D-alanine. Undecaprenyl-diphospho-N-acetylmuramoyl-L-alanyl-D-glutamyl-meso-2,6-diaminopimeloyl-D-alanyl-D-alanine + UDP-N-acetyl-alpha-D-glucosamine <=> Undecaprenyl-diphospho-N-acetylmuramoyl-(N-acetylglucosamine)-L-alanyl-D-glutamyl-meso-2,6-diaminopimeloyl-D-alanyl-D-alanine + UDP (R05032, EC 2.4.1.227). Catalysed by UDP-N-acetylglucosamine--N-acetylmuramyl-(pentapeptide) pyrophosphoryl-undecaprenol N-acetylglucosamine transferase: murG (C695_05970).
(Indol-3-yl)acetamide <=> Indole-3-acetate. (Indol-3-yl)acetamide + H2O <=> Indole-3-acetate + Ammonia (R03096, EC 3.5.1.4). Catalysed by amidase: amiE.
3-Hydroxyanthranilate <=> Cinnavalininate. 2 3-Hydroxyanthranilate + 4 Oxygen <=> Cinnavalininate + 2 Superoxide + 2 Hydrogen peroxide + 2 H+ (R02670, EC 1.11.1.6). Catalysed by catalase: C695_02495, C695_04490.
Nicotinate D-ribonucleotide <=> Nicotinate D-ribonucleoside. Nicotinate D-ribonucleotide + H2O <=> Nicotinate D-ribonucleoside + Orthophosphate (R03346, EC 3.1.3.5). Catalysed by 5'/3'-nucleotidase: surE.
Nicotinate D-ribonucleoside <=> Nicotinate. Nicotinate D-ribonucleoside + Orthophosphate <=> Nicotinate + alpha-D-Ribose 1-phosphate + H+ (R02295, EC 2.4.2.1). Catalysed by purine-nucleoside phosphorylase: C695_06095.
NAD+ <=> NADP+. ATP + NAD+ <=> ADP + NADP+ (R00104, EC 2.7.1.23). Catalysed by NAD+ kinase: C695_07210.
NAD+ <=> Nicotinamide. NAD+ + Histone N6-acetyl-L-lysine + H2O <=> Nicotinamide + Histone-L-lysine + O-Acetyl-ADP-ribose + H+ (R10633, EC 2.3.1.286). Catalysed by NAD-dependent protein deacetylase/lipoamidase: C695_06520.
NAD+ <=> Nicotinamide. NAD+ + Protein N6-acetyl-L-lysine + H2O <=> Nicotinamide + Protein lysine + O-Acetyl-ADP-ribose + H+ (R10634, EC 2.3.1.286). Catalysed by NAD-dependent protein deacetylase/lipoamidase: C695_06520.
dGDP <=> dGMP. ATP + dGMP <=> ADP + dGDP (R02090, EC 2.7.4.8). Catalysed by guanylate kinase: gmk.
L-Alanine <=> Pyruvate. L-Alanine + NAD+ + H2O <=> Pyruvate + Ammonia + NADH + H+ (R00396, EC 1.4.1.1). Catalysed by alanine dehydrogenase: C695_07235.
L-Alanine <=> D-Alanine (R00401, EC 5.1.1.1). Catalysed by alanine racemase: alr (C695_04845).
4-Guanidinobutanamide <=> 4-Guanidinobutanoate. 4-Guanidinobutanamide + H2O <=> 4-Guanidinobutanoate + Ammonia (R03180, EC 3.5.1.4). Catalysed by amidase: amiE.
Indole <=> L-Tryptophan. L-Serine + Indole <=> L-Tryptophan + H2O (R00674, EC 4.2.1.20). Catalysed by tryptophan synthase alpha chain: trpA; tryptophan synthase beta chain: C695_06615.
O-Phospho-L-serine <=> L-Cysteine. O-Phospho-L-serine + Hydrogen sulfide <=> L-Cysteine + Orthophosphate (R07274, EC 2.5.1.47). Catalysed by cysteine synthase: C695_00525.
Thiamine <=> 5-(2-Hydroxyethyl)-4-methylthiazole + 4-Amino-5-hydroxymethyl-2-methylpyrimidine. Thiamine + H2O <=> 4-Amino-5-hydroxymethyl-2-methylpyrimidine + 5-(2-Hydroxyethyl)-4-methylthiazole + H+ (R02133, EC 3.5.99.2). Catalysed by thiaminase (transcriptional activator TenA): C695_06660.
4-Amino-5-aminomethyl-2-methylpyrimidine <=> 4-Amino-5-hydroxymethyl-2-methylpyrimidine. 4-Amino-5-aminomethyl-2-methylpyrimidine + H2O <=> 4-Amino-5-hydroxymethyl-2-methylpyrimidine + Ammonia (R09993, EC 3.5.99.2). Catalysed by thiaminase (transcriptional activator TenA): C695_06660.
dTTP <=> dTMP. dTTP + H2O <=> dTMP + Diphosphate (R11323, EC 3.6.1.-). Catalysed by nucleoside triphosphate pyrophosphatase: C695_06405.
Thymidine <=> dTMP. dTMP + H2O <=> Thymidine + Orthophosphate (R01569, EC 3.1.3.5). Catalysed by 5'/3'-nucleotidase: surE.
7,8-Diaminononanoate <=> 8-Amino-7-(carboxyamino)nonanoate. 7,8-Diaminononanoate + CO2 <=> 8-Amino-7-(carboxyamino)nonanoate (R12933, EC 6.3.3.3). Catalysed by dethiobiotin synthetase: C695_00135.
Biotin <=> Biotinyl-5'-AMP. ATP + Biotin <=> Diphosphate + Biotinyl-5'-AMP (R01074, EC 6.3.4.15). Catalysed by BirA family transcriptional regulator, biotin operon repressor / biotin---[acetyl-CoA-carboxylase] ligase: C695_05885.
Biotinyl-5'-AMP <=> Holo-[carboxylase]. Biotinyl-5'-AMP + Apo-[carboxylase] <=> AMP + Holo-[carboxylase] (R05145, EC 6.3.4.15). Catalysed by BirA family transcriptional regulator, biotin operon repressor / biotin---[acetyl-CoA-carboxylase] ligase: C695_05885.
Urea <=> HCO3-. Urea + 2 H2O <=> HCO3- + 2 Ammonia (R13420, EC 3.5.1.5). Catalysed by urease subunit alpha: ureB (C695_00350); urease subunit gamma/beta: C695_00355.
HCO3- <=> CO2. HCO3- + H+ <=> CO2 + H2O (R10092, EC 4.2.1.1). Catalysed by carbonic anhydrase: C695_00020; carbonic anhydrase: C695_06145.
Reduced FMN <=> Prenylated FMNH2. Dimethylallyl phosphate + Reduced FMN <=> Prenylated FMNH2 + Orthophosphate (R11225, EC 2.5.1.129). Catalysed by flavin prenyltransferase: C695_07660.
Trimethylamine <=> Trimethylamine N-oxide. Trimethylamine + 2 Ferricytochrome c + H2O <=> Trimethylamine N-oxide + 2 Ferrocytochrome c + 2 H+ (R02560, EC 1.7.2.3). Catalysed by trimethylamine-N-oxide reductase (cytochrome c): C695_02070.
Molybdoenzyme molybdenum cofactor <=> Guanylyl molybdenum cofactor. Molybdoenzyme molybdenum cofactor + GTP <=> Guanylyl molybdenum cofactor + Diphosphate (R11581, EC 2.7.7.77). Catalysed by molybdenum cofactor guanylyltransferase: C695_03955.
Propanoate <=> Propanoyl-CoA. ATP + Propanoate + CoA <=> AMP + Diphosphate + Propanoyl-CoA (R00925, EC 6.2.1.1). Catalysed by acetyl-CoA synthetase: C695_05410.
Propanoate <=> Propanoyl phosphate. ATP + Propanoate <=> ADP + Propanoyl phosphate (R01353, EC 2.7.2.1). Catalysed by acetate kinase: C695_04645.
Agmatine <=> N-Carbamoylputrescine. Agmatine + H2O <=> N-Carbamoylputrescine + Ammonia (R01416, EC 3.5.3.12). Catalysed by agmatine deiminase: C695_00225.
N-Carbamoylputrescine <=> Putrescine. N-Carbamoylputrescine + H2O <=> Putrescine + CO2 + Ammonia (R01152, EC 3.5.1.53). Catalysed by N-carbamoylputrescine amidase: C695_03900.
Agmatine <=> N1-[(S)-3-amino-3-carboxypropyl]agmatine. N1-[(S)-3-amino-3-carboxypropyl]agmatine + NADP+ + H2O <=> Agmatine + L-Aspartate 4-semialdehyde + NADPH + H+ (R13291, EC 1.5.1.55). Catalysed by carboxyaminopropylagmatine dehydrogenase: C695_07825.
N1-[(S)-3-amino-3-carboxypropyl]agmatine <=> N1-(3-Aminopropyl)agmatine. N1-[(S)-3-amino-3-carboxypropyl]agmatine <=> N1-(3-Aminopropyl)agmatine + CO2 (R13284, EC 4.1.1.127). Catalysed by carboxyaminopropylagmatine decarboxylase: C695_00095.
N-Methylhydantoin <=> N-Carbamoylsarcosine. ATP + N-Methylhydantoin + 2 H2O <=> ADP + Orthophosphate + N-Carbamoylsarcosine (R03187, EC 3.5.2.14). Catalysed by N-methylhydantoinase B: C695_03595.
L-Glutamate 5-semialdehyde <=> L-Glutamate. L-Glutamate 5-semialdehyde + NAD+ + H2O <=> L-Glutamate + NADH + H+ (R00245, EC 1.2.1.88). Catalysed by RHH-type transcriptional regulator, proline utilization regulon repressor / proline dehydrogenase / delta 1-pyrroline-5-carboxylate dehydrogenase: C695_00265.
sn-Glycerol 3-phosphate <=> Glycerone phosphate. sn-Glycerol 3-phosphate + NAD+ <=> Glycerone phosphate + NADH + H+ (R00842, EC 1.1.1.94). Catalysed by glycerol-3-phosphate dehydrogenase (NAD(P)+): gpsA (C695_04950).
sn-Glycerol 3-phosphate <=> Glycerone phosphate. sn-Glycerol 3-phosphate + NADP+ <=> Glycerone phosphate + NADPH + H+ (R00844, EC 1.1.1.94). Catalysed by glycerol-3-phosphate dehydrogenase (NAD(P)+): gpsA.
sn-Glycerol 3-phosphate <=> 1-Acyl-sn-glycerol 3-phosphate. Acyl phosphate + sn-Glycerol 3-phosphate <=> 1-Acyl-sn-glycerol 3-phosphate + Orthophosphate (R12241, EC 2.3.1.275). Catalysed by acyl phosphate:glycerol-3-phosphate acyltransferase: C695_07835.
1-Organyl-2-lyso-sn-glycero-3-phosphocholine <=> 1-Radyl-2-acyl-sn-glycero-3-phosphocholine. 1-Radyl-2-acyl-sn-glycero-3-phosphocholine + H2O <=> 1-Organyl-2-lyso-sn-glycero-3-phosphocholine + Carboxylate (R07387, EC 3.1.1.4). Catalysed by phospholipase A1/A2: C695_02565.
1,2-Diacyl-sn-glycerol <=> Phosphatidate. ATP + 1,2-Diacyl-sn-glycerol <=> ADP + Phosphatidate (R02240, EC 2.7.1.107). Catalysed by diacylglycerol kinase (ATP): C695_03615.
CDP-diacylglycerol <=> Phosphatidylglycerophosphate. CDP-diacylglycerol + sn-Glycerol 3-phosphate <=> CMP + Phosphatidylglycerophosphate (R01801, EC 2.7.8.5). Catalysed by CDP-diacylglycerol---glycerol-3-phosphate 3-phosphatidyltransferase: C695_05265.
Phosphatidylglycerophosphate <=> Phosphatidylglycerol. Phosphatidylglycerophosphate + H2O <=> Phosphatidylglycerol + Orthophosphate (R02029, EC 3.1.3.27). Catalysed by phosphatidylglycerophosphatase A: C695_03790.
D-Glucose 6-phosphate <=> D-Glucose. ATP + D-Glucose <=> ADP + D-Glucose 6-phosphate (R00299, EC 2.7.1.2). Catalysed by glucokinase: glk.
D-Glucose 6-phosphate <=> D-Fructose 6-phosphate (R00771, EC 5.3.1.9). Catalysed by glucose-6-phosphate isomerase: pgi.
Glutathione <=> Cys-Gly. Glutathione + H2O <=> Cys-Gly + L-Glutamate (R00494, EC 3.4.19.13). Catalysed by gamma-glutamyltranspeptidase / glutathione hydrolase: C695_05775.
Cys-Gly <=> Glycine + L-Cysteine. Cys-Gly + H2O <=> L-Cysteine + Glycine (R00899, EC 3.4.11.1). Catalysed by leucyl aminopeptidase: C695_02945.
Glutathione <=> (5-L-Glutamyl)-L-amino acid. Glutathione + L-Amino acid <=> Cys-Gly + (5-L-Glutamyl)-L-amino acid (R01262, EC 2.3.2.2). Catalysed by gamma-glutamyltranspeptidase / glutathione hydrolase: C695_05775.
R-S-Glutathione <=> R-S-Cysteinylglycine. R-S-Glutathione + H2O <=> R-S-Cysteinylglycine + L-Glutamate (R03916, EC 2.3.2.2). Catalysed by gamma-glutamyltranspeptidase / glutathione hydrolase: C695_05775.
R-S-Cysteinylglycine <=> S-Substituted L-cysteine. R-S-Cysteinylglycine + H2O <=> S-Substituted L-cysteine + Glycine (R04951, EC 3.4.11.1). Catalysed by leucyl aminopeptidase: C695_02945.
L-Fuculose 1-phosphate <=> Glycerone phosphate. L-Fuculose 1-phosphate <=> Glycerone phosphate + (S)-Lactaldehyde (R02262, EC 4.1.2.17). Catalysed by L-fuculose-phosphate aldolase: C695_00550.
Nitroalkane <=> Nitrite. Ethylnitronate + Oxygen + Reduced FMN <=> Acetaldehyde + Nitrite + FMN + H2O (R00025, EC 1.13.12.16). Catalysed by nitronate monooxygenase: C695_03975.
4-Hydroxy-2-oxoglutarate <=> Glyoxylate. 4-Hydroxy-2-oxoglutarate <=> Pyruvate + Glyoxylate (R00470, EC 4.1.3.42). Catalysed by 2-dehydro-3-deoxyphosphogluconate aldolase / (4S)-4-hydroxy-2-oxoglutarate aldolase: C695_05675.
L-Asparagine <=> L-Aspartate. L-Asparagine + H2O <=> L-Aspartate + Ammonia (R00485, EC 3.5.1.1). Catalysed by L-asparaginase: C695_03725.
Formamide <=> Ammonia. Formamide + H2O <=> Formate + Ammonia (R00524, EC 3.5.1.49). Catalysed by formamidase: amiF (C695_06400).
ITP <=> IDP. ATP + IDP <=> ADP + ITP (R00722, EC 2.7.4.6). Catalysed by nucleoside-diphosphate kinase: ndk.
Ethanol <=> Acetaldehyde. Ethanol + NADP+ <=> Acetaldehyde + NADPH + H+ (R00746, EC 1.1.1.2). Catalysed by alcohol dehydrogenase (NADP+): C695_05700.
Acyl-[acyl-carrier protein] <=> trans-2,3-Dehydroacyl-[acyl-carrier protein]. Acyl-[acyl-carrier protein] + NADP+ <=> trans-2,3-Dehydroacyl-[acyl-carrier protein] + NADPH + H+ (R01404, EC 1.3.1.10). Catalysed by enoyl-[acyl-carrier protein] reductase I: C695_00970.
Deoxycytidine <=> dCMP. dCMP + H2O <=> Deoxycytidine + Orthophosphate (R01664, EC 3.1.3.5). Catalysed by 5'/3'-nucleotidase: surE.
(R)-S-Lactoylglutathione <=> (R)-Lactate. (R)-S-Lactoylglutathione + H2O <=> Glutathione + (R)-Lactate (R01736, EC 3.1.2.6). Catalysed by hydroxyacylglutathione hydrolase: C695_04170.
Arachidonate <=> Phosphatidylcholine. Phosphatidylcholine + H2O <=> 1-Acyl-sn-glycero-3-phosphocholine + Arachidonate (R01317, EC 3.1.1.4). Catalysed by phospholipase A1/A2: C695_02565.
Nicotinamide-beta-riboside <=> Nicotinamide. Nicotinamide-beta-riboside + Orthophosphate <=> Nicotinamide + alpha-D-Ribose 1-phosphate (R02294, EC 2.4.2.1). Catalysed by purine-nucleoside phosphorylase: C695_06095.
Nicotinamide-beta-riboside <=> Nicotinamide D-ribonucleotide. Nicotinamide D-ribonucleotide + H2O <=> Nicotinamide-beta-riboside + Orthophosphate (R02323, EC 3.1.3.5). Catalysed by 5'/3'-nucleotidase: surE.
Nicotinamide D-ribonucleotide <=> NAD+. ATP + Nicotinamide D-ribonucleotide <=> Diphosphate + NAD+ (R00137, EC 2.7.7.18). Catalysed by nicotinate-nucleotide adenylyltransferase: C695_06910.
Nicotinamide D-ribonucleotide <=> Nicotinate D-ribonucleotide. Nicotinamide D-ribonucleotide + H2O <=> Nicotinate D-ribonucleotide + Ammonia (R02322, EC 3.5.1.42). Catalysed by nicotinamide-nucleotide amidase: C695_04905.
Deoxyuridine <=> dUMP. dUMP + H2O <=> Deoxyuridine + Orthophosphate (R02102, EC 3.1.3.5). Catalysed by 5'/3'-nucleotidase: surE.
Deoxyuridine <=> Uracil. Deoxyuridine + Orthophosphate <=> Uracil + 2-Deoxy-D-ribose 1-phosphate (R02484, EC 2.4.2.1). Catalysed by purine-nucleoside phosphorylase: C695_06095.
beta-D-Fructose 6-phosphate <=> alpha-D-Glucose 6-phosphate. alpha-D-Glucose 6-phosphate <=> beta-D-Fructose 6-phosphate (R02740, EC 5.3.1.9). Catalysed by glucose-6-phosphate isomerase: pgi.
2-Deoxy-D-ribose 1-phosphate <=> 2-Deoxy-D-ribose 5-phosphate (R02749, EC 5.4.2.7). Catalysed by phosphopentomutase: C695_06100.
3-Oxoacyl-[acyl-carrier protein] <=> (3R)-3-Hydroxyacyl-[acyl-carrier protein]. (3R)-3-Hydroxyacyl-[acyl-carrier protein] + NADP+ <=> 3-Oxoacyl-[acyl-carrier protein] + NADPH + H+ (R02767, EC 1.1.1.100). Catalysed by 3-oxoacyl-[acyl-carrier protein] reductase: fabG.
(3R)-3-Hydroxyacyl-[acyl-carrier protein] <=> trans-2,3-Dehydroacyl-[acyl-carrier protein]. (3R)-3-Hydroxyacyl-[acyl-carrier protein] <=> trans-2,3-Dehydroacyl-[acyl-carrier protein] + H2O (R10208, EC 4.2.1.59). Catalysed by 3-hydroxyacyl-[acyl-carrier-protein] dehydratase: fabZ.
UDP-N-acetylmuramoyl-L-alanine <=> UDP-N-acetylmuramoyl-L-alanyl-D-glutamate. ATP + UDP-N-acetylmuramoyl-L-alanine + D-Glutamate <=> ADP + Orthophosphate + UDP-N-acetylmuramoyl-L-alanyl-D-glutamate (R02783, EC 6.3.2.9). Catalysed by UDP-N-acetylmuramoylalanine--D-glutamate ligase: murD (C695_02540).
UDP-N-acetylmuramoyl-L-alanyl-gamma-D-glutamyl-L-lysine <=> UDPMurNAc(oyl-L-Ala-D-gamma-Glu-L-Lys-D-Ala-D-Ala). ATP + UDP-N-acetylmuramoyl-L-alanyl-gamma-D-glutamyl-L-lysine + D-Alanyl-D-alanine <=> ADP + Orthophosphate + UDPMurNAc(oyl-L-Ala-D-gamma-Glu-L-Lys-D-Ala-D-Ala) (R04573, EC 6.3.2.10). Catalysed by UDP-N-acetylmuramoyl-tripeptide--D-alanyl-D-alanine ligase: C695_03805.
UDPMurNAc(oyl-L-Ala-D-gamma-Glu-L-Lys-D-Ala-D-Ala) <=> MurAc(oyl-L-Ala-D-gamma-Glu-L-Lys-D-Ala-D-Ala)-diphospho-undecaprenol. UDPMurNAc(oyl-L-Ala-D-gamma-Glu-L-Lys-D-Ala-D-Ala) + di-trans,poly-cis-Undecaprenyl phosphate <=> UMP + MurAc(oyl-L-Ala-D-gamma-Glu-L-Lys-D-Ala-D-Ala)-diphospho-undecaprenol (R05629, EC 2.7.8.13). Catalysed by phospho-N-acetylmuramoyl-pentapeptide-transferase: mraY.
MurAc(oyl-L-Ala-D-gamma-Glu-L-Lys-D-Ala-D-Ala)-diphospho-undecaprenol <=> Undecaprenyl-diphospho-N-acetylmuramoyl-(N-acetylglucosamine)-L-alanyl-gamma-D-glutamyl-L-lysyl-D-alanyl-D-alanine. MurAc(oyl-L-Ala-D-gamma-Glu-L-Lys-D-Ala-D-Ala)-diphospho-undecaprenol + UDP-N-acetyl-alpha-D-glucosamine <=> Undecaprenyl-diphospho-N-acetylmuramoyl-(N-acetylglucosamine)-L-alanyl-gamma-D-glutamyl-L-lysyl-D-alanyl-D-alanine + UDP (R05662, EC 2.4.1.227). Catalysed by UDP-N-acetylglucosamine--N-acetylmuramyl-(pentapeptide) pyrophosphoryl-undecaprenol N-acetylglucosamine transferase: murG.
Pantetheine <=> Pantetheine 4'-phosphate. ATP + Pantetheine <=> ADP + Pantetheine 4'-phosphate (R02971, EC 2.7.1.33). Catalysed by type III pantothenate kinase: C695_04425.
UDP-N-acetylmuramoyl-L-alanine <=> UDP-N-acetylmuramate. ATP + UDP-N-acetylmuramate + L-Alanine <=> ADP + Orthophosphate + UDP-N-acetylmuramoyl-L-alanine (R03193, EC 6.3.2.8). Catalysed by UDP-N-acetylmuramate--alanine ligase: murC (C695_03230).
2',3'-Cyclic AMP <=> 3'-AMP. 2',3'-Cyclic AMP + H2O <=> 3'-AMP (R03537, EC 3.1.4.16). Catalysed by 2',3'-cyclic-nucleotide 2'-phosphodiesterase / 3'-nucleotidase: C695_00510.
3'-AMP <=> Adenosine. 3'-AMP + H2O <=> Adenosine + Orthophosphate (R01562, EC 3.1.3.6). Catalysed by 2',3'-cyclic-nucleotide 2'-phosphodiesterase / 3'-nucleotidase: C695_00510; 5'/3'-nucleotidase: surE.
2',3'-Cyclic UMP <=> 3'-UMP. 2',3'-Cyclic UMP + H2O <=> 3'-UMP (R03538, EC 3.1.4.16). Catalysed by 2',3'-cyclic-nucleotide 2'-phosphodiesterase / 3'-nucleotidase: C695_00510.
3'-UMP <=> Uridine. 3'-UMP + H2O <=> Uridine + Orthophosphate (R01877, EC 3.1.3.6). Catalysed by 2',3'-cyclic-nucleotide 2'-phosphodiesterase / 3'-nucleotidase: C695_00510; 5'/3'-nucleotidase: surE.
Carbamate <=> Carbamoyl phosphate. ATP + Carbamate <=> ADP + Carbamoyl phosphate (R01395, EC 6.3.5.5). Catalysed by carbamoyl-phosphate synthase large subunit: carB; carbamoyl-phosphate synthase small subunit: C695_06395.
D-Allose 6-phosphate <=> D-Allulose 6-phosphate (R09030, EC 5.3.1.6). Catalysed by ribose 5-phosphate isomerase B: C695_02965.
Selenophosphoric acid <=> L-Selenocysteinyl-tRNA(Sec). L-Seryl-tRNA(Sec) + Selenophosphoric acid <=> L-Selenocysteinyl-tRNA(Sec) + Orthophosphate (R08219, EC 2.9.1.1). Catalysed by L-seryl-tRNA(Ser) seleniumtransferase: C695_07860.
Linoleate <=> Phosphatidylcholine. Phosphatidylcholine + H2O <=> 1-Acyl-sn-glycero-3-phosphocholine + Linoleate (R07064, EC 3.1.1.4). Catalysed by phospholipase A1/A2: C695_02565.
Glutaminyl-tRNA <=> L-Glutamyl-tRNA(Gln). Glutaminyl-tRNA + L-Glutamate + Orthophosphate + ADP <=> L-Glutamyl-tRNA(Gln) + L-Glutamine + ATP + H2O (R03905, EC 6.3.5.7). Catalysed by aspartyl-tRNA(Asn)/glutamyl-tRNA(Gln) amidotransferase subunit A: gatA (C695_04265); aspartyl-tRNA(Asn)/glutamyl-tRNA(Gln) amidotransferase subunit B: gatB (C695_03410); aspartyl-tRNA(Asn)/glutamyl-tRNA(Gln) amidotransferase subunit C: gatC (C695_05020).
2',3'-Cyclic CMP <=> 3'-CMP. 2',3'-Cyclic CMP + H2O <=> 3'-CMP (R03929, EC 3.1.4.16). Catalysed by 2',3'-cyclic-nucleotide 2'-phosphodiesterase / 3'-nucleotidase: C695_00510.
3'-CMP <=> Cytidine. 3'-CMP + H2O <=> Cytidine + Orthophosphate (R02370, EC 3.1.3.6). Catalysed by 2',3'-cyclic-nucleotide 2'-phosphodiesterase / 3'-nucleotidase: C695_00510; 5'/3'-nucleotidase: surE.
L-Selenocystathionine <=> Selenohomocysteine. L-Selenocystathionine + H2O <=> Selenohomocysteine + Ammonia + Pyruvate (R04941, EC 4.4.1.13). Catalysed by cysteine-S-conjugate beta-lyase: C695_00520.
L-Selenomethionine <=> Selenomethionyl-tRNA(Met). ATP + L-Selenomethionine + tRNA(Met) <=> AMP + Diphosphate + Selenomethionyl-tRNA(Met) (R04773, EC 6.1.1.10). Catalysed by methionyl-tRNA synthetase: C695_02125.
2',3'-Cyclic GMP <=> Guanosine 3'-phosphate. 2',3'-Cyclic GMP + H2O <=> Guanosine 3'-phosphate (R05135, EC 3.1.4.16). Catalysed by 2',3'-cyclic-nucleotide 2'-phosphodiesterase / 3'-nucleotidase: C695_00510.
Guanosine 3'-phosphate <=> Guanosine. Guanosine 3'-phosphate + H2O <=> Guanosine + Orthophosphate (R02148, EC 3.1.3.6). Catalysed by 2',3'-cyclic-nucleotide 2'-phosphodiesterase / 3'-nucleotidase: C695_00510; 5'/3'-nucleotidase: surE.
1-(1-Alkenyl)-sn-glycero-3-phosphoethanolamine <=> O-1-Alk-1-enyl-2-acyl-sn-glycero-3-phosphoethanolamine. O-1-Alk-1-enyl-2-acyl-sn-glycero-3-phosphoethanolamine + H2O <=> 1-(1-Alkenyl)-sn-glycero-3-phosphoethanolamine + Carboxylate (R07379, EC 3.1.1.4). Catalysed by phospholipase A1/A2: C695_02565.
L-Allothreonine <=> L-2-Amino-3-oxobutanoic acid. L-Allothreonine + NADP+ <=> L-2-Amino-3-oxobutanoic acid + NADPH + H+ (R10851, EC 1.1.1.381). Catalysed by 3-hydroxy acid dehydrogenase / malonic semialdehyde reductase: C695_01810.
(S)-2-Aminobutanoate <=> 2-Oxobutanoate. (S)-2-Aminobutanoate + 2-Oxoglutarate <=> 2-Oxobutanoate + L-Glutamate (R10991, EC 2.6.1.42). Catalysed by branched-chain amino acid aminotransferase: C695_07620.
H. pylori KDO2-lipid IVA <=> Stearoyl-KDO2-lipid IVA. Octadecanoyl-[acyl-carrier protein] + H. pylori KDO2-lipid IVA <=> Stearoyl-KDO2-lipid IVA + Acyl-carrier protein (R12193, EC 2.3.1.-). Catalysed by Kdo2-lipid IVA lauroyltransferase/acyltransferase: C695_01410.
Stearoyl-KDO2-lipid IVA <=> H. pylori KDO2-lipid A. Tetradecanoyl-[acp] + Stearoyl-KDO2-lipid IVA <=> H. pylori KDO2-lipid A + Acyl-carrier protein (R12194, EC 2.3.1.-). Catalysed by Kdo2-lipid IVA 3' secondary acyltransferase: C695_01360.
Acyl-[acyl-carrier protein] <=> Acyl phosphate. Acyl-[acyl-carrier protein] + Orthophosphate <=> Acyl phosphate + Acyl-carrier protein (R12240, EC 2.3.1.274). Catalysed by phosphate acyltransferase: C695_01000.
Acyl-[acyl-carrier protein] + Malonyl-[acyl-carrier protein] <=> 3-Oxoacyl-[acyl-carrier protein] + CO2 + Acyl-carrier protein (R02768, EC 2.3.1.179). Catalysed by 3-oxoacyl-[acyl-carrier-protein] synthase II: C695_02880.

[Other genes on the map]
C695_00715: cbb3-type cytochrome c oxidase subunit I [K00404; EC 7.1.1.9]
C695_00720: cbb3-type cytochrome c oxidase subunit II [K00405]
C695_00730: cytochrome c oxidase, cbb3-type, subunit III [K00406]
C695_00725: cytochrome c oxidase subunit Q [K00407]
C695_08000: ubiquinol-cytochrome c reductase, iron-sulfur subunit [K00411; EC 7.1.1.8]
C695_07995: ubiquinol cytochrome c oxidoreductase, cytochrome b subunit (fbcH) [K00412]
C695_07990: ubiquinol cytochrome c oxidoreductase, cytochrome c1 subunit [K00413]
C695_04255: F0F1 ATP synthase subunit A [K02108]
C695_05865: F0F1 ATP synthase subunit B [K02109]
C695_05870: F0F1 ATP synthase subunit B' [K02109]
C695_06280: F0F1 ATP synthase subunit C [K02110]
C695_05855: F0F1 ATP synthase subunit alpha [K02111; EC 7.1.2.2, 7.2.2.1]
C695_05845: F0F1 ATP synthase subunit beta [K02112; EC 7.1.2.2, 7.2.2.1]
atpC (C695_05840): F0F1 ATP synthase subunit epsilon [K02114]
C695_05850: F0F1 ATP synthase subunit gamma [K02115]
C695_01405: lipopolysaccharide heptosyltransferase-1 [K02841; EC 2.4.99.23]
C695_06170: ADP-heptose--LPS heptosyltransferase II [K02843; EC 2.4.99.24]
C695_05380: hypothetical protein [K02847; EC 2.4.99.26]
C695_00795: lipopolysaccharide 1,2-glucosyltransferase RfaJ [K03279; EC 2.4.1.58]
C695_07330: lipopolysaccharide 1,2-glucosyltransferase RfaJ [K03279; EC 2.4.1.58]
C695_08080: cell division protein (ftsI) [K03587; EC 3.4.16.4]
C695_03090: penicillin-binding protein 1A (PBP-1A) [K05366; EC 2.4.99.28, 3.4.16.4]
C695_08125: penicillin-binding protein 2 [K05515; EC 3.4.16.4]
C695_06345: cytochrome c-553 [K08738]

The pathway described above: Metabolic pathways - Helicobacter pylori Rif1
KEGG pathway her01100

[Modules complete in this genome]
Cysteine biosynthesis, serine => cysteine (M00021)
Shikimate pathway, phosphoenolpyruvate + erythrose-4P => chorismate (M00022)
Tryptophan biosynthesis, chorismate => tryptophan (M00023)
Adenine ribonucleotide biosynthesis, IMP => ADP,ATP (M00049)
Guanine ribonucleotide biosynthesis, IMP => GDP,GTP (M00050)
Pyrimidine ribonucleotide biosynthesis, UMP => UDP/UTP,CDP/CTP (M00052)
Cytochrome c oxidase, cbb3-type (M00156)
Deoxyribonucleotide biosynthesis, ADP/GDP/CDP/UDP => dATP/dGTP/dCTP/dUTP (M00053)
CMP-KDO biosynthesis, ribulose-5P => CMP-KDO (M00063)
ADP-LDmanHep biosynthesis, sedoheptulose-7P => ADP-LDmanHep (M00064)
NADH:quinone oxidoreductase, prokaryotes (M00144)
Citrate cycle, first carbon oxidation, oxaloacetate => 2-oxoglutarate (M00010)
PRPP biosynthesis, ribose-5P => PRPP (M00005)
Pentose phosphate pathway, non-oxidative phase, fructose-6P => ribose-5P (M00007)
Entner-Doudoroff pathway, glucose-6P => glyceraldehyde-3P + pyruvate (M00008)
Threonine biosynthesis, aspartate => homoserine => threonine (M00018)
Coenzyme A biosynthesis, pantothenate => CoA (M00120)
Heme biosynthesis, plants and bacteria, glutamate => heme (M00121)
Biotin biosynthesis, pimeloyl-ACP/CoA => biotin (M00123)
Cytochrome bc1 complex respiratory unit (M00151)
UDP-Glc biosynthesis, Glc => UDP-Glc (M00549)
F-type ATPase, prokaryotes and chloroplasts (M00157)
Fatty acid biosynthesis, initiation (M00082)
Fatty acid biosynthesis, elongation (M00083)
Pyruvate oxidation, pyruvate => acetyl-CoA (M00307)
Phosphatidylethanolamine (PE) biosynthesis, PA => PS => PE (M00093)
KDO2-lipid A biosynthesis, Raetz pathway, non-LpxL-LpxM type (M00866)
Molybdenum cofactor biosynthesis, GTP => molybdenum cofactor (M00880)
Menaquinone biosynthesis, modified futalosine pathway (M00931)
Pyrimidine deoxyribonucleotide biosynthesis, UDP => dTTP (M00938)
Proline degradation, proline => glutamate (M00970)
UDP-GlcNAc biosynthesis, prokaryotes, Fru-6P => UDP-GlcNAc (M00909)
Thiamine salvage pathway, HMP/HET => TMP (M00899)
UDP-MurNAc biosynthesis, Fru-6P => UDP-MurNAc (M00995)
GDP-L-Fuc biosynthesis, GDP-Man => GDP-L-Fuc (M01016)
PreQ1 biosynthesis, GTP => 7-Aminomethyl-7-deazaguanine (M00988)
